One subsystem of 4_gapfilling_aucome (AuReMe/MeneVal), a genome-scale metabolic model of an organism or community that the file does not name: 5 reactions and 4 genes.

1. Phosphoheptose isomerase
   D-sedoheptulose 7-phosphate → D-glycero-D-manno-heptose 7-phosphate  (cytosol)
   Genes: c0372

2. ATP:D-glycero-beta-D-manno-heptose 7-phosphate 1-phosphotransferase
   D-glycero-D-manno-heptose 7-phosphate + ATP → D-glycero-β-D-manno-heptose 1,7-bisphosphate + ADP + H+  (cytosol)
   Genes: c3800

3. D-glycero-D-manno-heptose 1,7-bisphosphate phosphatase
   D-glycero-β-D-manno-heptose 1,7-bisphosphate + H2O → D-glycero-β-D-manno-heptose 1-phosphate + phosphate  (cytosol)
   Genes: c0241

4. ADP-heptose synthase
   H+ + D-glycero-β-D-manno-heptose 1-phosphate + ATP → ADP-D-glycero-β-D-manno-heptose + diphosphate  (cytosol)
   Genes: c3800

5. ADP-L-glycero-D-manno-heptose-6-epimerase
   ADP-D-glycero-β-D-manno-heptose → ADP-L-glycero-β-D-manno-heptose  (cytosol)
   Genes: c4445

Genes: c4445, c0372, c3800, c0241

Subsystem: ADP-L-glycero-beta-D-manno-heptose biosynthesis